phosphate acquisition in an organism or community that the file does not name
Subsystem of DF (cumbof/muODE), a genome-scale metabolic model of an organism or community that the file does not name. It holds 5 reactions and 2 genes.

1. NADP+ 2'-phosphohydrolase (rxn00088_c0), EC 3.1.3.2, 3.1.3.1
   H2O + NADP => Phosphate + NAD  (cytosol)
   Genes: CP102279_1_17
   KEGG R00118; MetaNetX MNXR101798

2. Riboflavin-5-phosphate phosphohydrolase (acid optimum) (rxn00391_c0), EC 3.1.3.2, 3.1.3.1
   H2O + FMN => Phosphate + Riboflavin  (cytosol)
   Genes: CP102279_1_17
   KEGG R00548; MetaNetX MNXR95393

3. Glycerone phosphate phosphohydrolase (alkaline optimum) (rxn00743_c0), EC 3.1.3.2, 3.1.3.1
   H2O + Glycerone-phosphate => Phosphate + Glycerone  (cytosol)
   Genes: CP102279_1_17
   KEGG R01010; MetaNetX MNXR95764

4. thiamin monophosphate phosphohydrolase (rxn01539_c0), EC 3.1.3.2, 3.1.3.1
   H2O + Thiamine phosphate => Phosphate + Thiamin  (cytosol)
   Genes: CP102279_1_17 or CP102279_1_2139
   KEGG R02135; MetaNetX MNXR104823

5. 4-Nitrophenyl phosphate phosphohydrolase (rxn02166_c0), EC 3.1.3.2, 3.1.3.1
   H2O + 4-Nitrophenyl phosphate => Phosphate + PNP  (cytosol)
   Genes: CP102279_1_17
   KEGG R03024; MetaNetX MNXR107896

Genes: CP102279_1_17, CP102279_1_2139